Lipopolysaccharide biosynthesis - Salmonella enterica subsp. enterica serovar Typhimurium DT104
KEGG pathway send00540
Organism: Salmonella enterica subsp. enterica serovar Typhimurium DT104 (Prokaryotes > Bacteria > Enterobacteria > Salmonella)
Derived from the reference map by orthology, which does not show that the pathway is active here.
Class: Metabolism > Glycan biosynthesis and metabolism

Lipopolysaccharide (LPS) is the major component of the outer membrane of Gram-negative bacteria consisting of three domains: a hydrophobic anchor called lipid A, a non-repeating core oligosaccharide (OS) and a repetitive glycan polymer called O-antigen or O-polysaccharide (O-PS). The enzymes for the biosynthesis of lipid A are well conserved among Gram-negative bacterial species. The core OS connecting lipid A with O-antigen is divided into inner and outer parts. Five core types, K-12 and R1-R4, are identified in Escherichia coli, with the common inner part composed of Kdo (ketodeoxyoctulosonic acid) and Hep (heptose) residues and the outer part made of various sugar residues. O-antigen is the most variable part used for serotyping of pathogenic Escherichia coli, where about 170 types are known. All three domains are involved in toxicity, pathogenicity, antimicrobial resistance and other activities.

## KDO2-lipid A biosynthesis, Raetz pathway, LpxL-LpxM type (module M00060, complete in this genome)
1) UDP-N-acetyl-alpha-D-glucosamine => UDP-3-O-(3-hydroxytetradecanoyl)-N-acetylglucosamine. (3R)-3-Hydroxytetradecanoyl-[acyl-carrier protein] + UDP-N-acetyl-alpha-D-glucosamine <=> Acyl-carrier protein + UDP-3-O-(3-hydroxytetradecanoyl)-N-acetylglucosamine (R04567, EC 2.3.1.129). Catalysed by UDP-N-acetylglucosamine acyltransferase: lpxA (DT104_02331).
2) UDP-3-O-(3-hydroxytetradecanoyl)-N-acetylglucosamine => UDP-3-O-(3-hydroxytetradecanoyl)-D-glucosamine. UDP-3-O-(3-hydroxytetradecanoyl)-N-acetylglucosamine + H2O <=> UDP-3-O-(3-hydroxytetradecanoyl)-D-glucosamine + Acetate (R04587, EC 3.5.1.108). Catalysed by UDP-3-O-[3-hydroxymyristoyl] N-acetylglucosamine deacetylase: lpxC (DT104_01391).
3) UDP-3-O-(3-hydroxytetradecanoyl)-D-glucosamine => UDP-2,3-bis(3-hydroxytetradecanoyl)glucosamine. UDP-3-O-(3-hydroxytetradecanoyl)-D-glucosamine + (3R)-3-Hydroxytetradecanoyl-[acyl-carrier protein] <=> UDP-2,3-bis(3-hydroxytetradecanoyl)glucosamine + Acyl-carrier protein (R04550, EC 2.3.1.191). Catalysed by UDP-3-O-[3-hydroxymyristoyl] glucosamine N-acyltransferase: lpxD (DT104_02311).
4) UDP-2,3-bis(3-hydroxytetradecanoyl)glucosamine => Lipid X. UDP-2,3-bis(3-hydroxytetradecanoyl)glucosamine + H2O <=> UMP + Lipid X (R04549, EC 3.6.1.54). Catalysed by UDP-2,3-diacylglucosamine hydrolase: ybbF (DT104_05661).
5) UDP-2,3-bis(3-hydroxytetradecanoyl)glucosamine + Lipid X => Lipid A disaccharide. UDP-2,3-bis(3-hydroxytetradecanoyl)glucosamine + Lipid X <=> UDP + Lipid A disaccharide (R04606, EC 2.4.1.182). Catalysed by lipid-A-disaccharide synthase: lpxB (DT104_02341).
6) Lipid A disaccharide => 2,3,2'3'-Tetrakis(3-hydroxytetradecanoyl)-D-glucosaminyl-1,6-beta-D-glucosamine 1,4'-bisphosphate. ATP + Lipid A disaccharide <=> ADP + 2,3,2'3'-Tetrakis(3-hydroxytetradecanoyl)-D-glucosaminyl-1,6-beta-D-glucosamine 1,4'-bisphosphate (R04657, EC 2.7.1.130). Catalysed by tetraacyldisaccharide 4'-kinase: lpxK (DT104_09591).
7) 2,3,2'3'-Tetrakis(3-hydroxytetradecanoyl)-D-glucosaminyl-1,6-beta-D-glucosamine 1,4'-bisphosphate => 3-Deoxy-D-manno-octulosonyl-lipid IV(A). 2,3,2'3'-Tetrakis(3-hydroxytetradecanoyl)-D-glucosaminyl-1,6-beta-D-glucosamine 1,4'-bisphosphate + CMP-3-deoxy-D-manno-octulosonate <=> 3-Deoxy-D-manno-octulosonyl-lipid IV(A) + CMP (R04658, EC 2.4.99.12). Catalysed by 3-deoxy-D-manno-octulosonic-acid transferase: kdtA (DT104_37081).
8) 3-Deoxy-D-manno-octulosonyl-lipid IV(A) => KDO2-lipid IVA. 3-Deoxy-D-manno-octulosonyl-lipid IV(A) + CMP-3-deoxy-D-manno-octulosonate <=> KDO2-lipid IVA + CMP (R05074, EC 2.4.99.13). Catalysed by 3-deoxy-D-manno-octulosonic-acid transferase: kdtA.
9) KDO2-lipid IVA => Lauroyl-KDO2-lipid IV(A). Dodecanoyl-[acyl-carrier protein] + KDO2-lipid IVA <=> Lauroyl-KDO2-lipid IV(A) + Acyl-carrier protein (R05146, EC 2.3.1.241). Catalysed by Kdo2-lipid IVA lauroyltransferase/acyltransferase: htrB (DT104_11341).
10) Lauroyl-KDO2-lipid IV(A) => KDO2-lipid A. Tetradecanoyl-[acp] + Lauroyl-KDO2-lipid IV(A) <=> KDO2-lipid A + Acyl-carrier protein (R05075, EC 2.3.1.243). Catalysed by lauroyl-Kdo2-lipid IVA myristoyltransferase: msbB (DT104_19041).

## Further reactions
  1-Dephospho-KDO2-lipid A => 1-PEtN-KDO2-lipid A. Phosphatidylethanolamine + 1-Dephospho-KDO2-lipid A <=> Diacylglycerol + 1-PEtN-KDO2-lipid A (R12202, EC 2.7.8.43). Catalysed by lipid A ethanolaminephosphotransferase: DT104_42881.
  4'-Dephosphorylated 1-PEtN-KDO-lipid A => H. pylori KDO-lipid A. 4'-Dephosphorylated 1-PEtN-KDO-lipid A + H2O <=> H. pylori KDO-lipid A + (R)-3-(Tetradecanoyloxy)hexadecanoic acid (R12204, EC 3.1.1.-). Catalysed by lipid A 3-O-deacylase: DT104_13051.
  Undecaprenyl phosphate alpha-L-Ara4N + 2,3,2'3'-Tetrakis(3-hydroxytetradecanoyl)-D-glucosaminyl-1,6-beta-D-glucosamine 1,4'-bisphosphate => Lipid IIA. Undecaprenyl phosphate alpha-L-Ara4N + 2,3,2'3'-Tetrakis(3-hydroxytetradecanoyl)-D-glucosaminyl-1,6-beta-D-glucosamine 1,4'-bisphosphate <=> Lipid IIA + di-trans,poly-cis-Undecaprenyl phosphate (R09773, EC 2.4.2.43). Catalysed by 4-amino-4-deoxy-L-arabinose transferase: pqaB (DT104_23591).
  Lipid IIA => Lipid IIB. Palmitoylphosphatidylcholine + Lipid IIA <=> 2-Acyl-sn-glycero-3-phosphocholine + Lipid IIB (R12206, EC 2.3.1.251). Catalysed by lipid IVA palmitoyltransferase: pagP (DT104_06571).
  2,3,2'3'-Tetrakis(3-hydroxytetradecanoyl)-D-glucosaminyl-1,6-beta-D-glucosamine 1,4'-bisphosphate => Lipid IVB. Palmitoylphosphatidylcholine + 2,3,2'3'-Tetrakis(3-hydroxytetradecanoyl)-D-glucosaminyl-1,6-beta-D-glucosamine 1,4'-bisphosphate <=> 2-Acyl-sn-glycero-3-phosphocholine + Lipid IVB (R12187, EC 2.3.1.251). Catalysed by lipid IVA palmitoyltransferase: pagP.
  Lipid IVB => Deacyl-lipid IVB. Lipid IVB + H2O <=> Deacyl-lipid IVB + (R)-3-Hydroxymyristic acid (R12198, EC 3.1.1.-). Catalysed by lipid A 3-O-deacylase: DT104_23041.
  Undecaprenyl phosphate alpha-L-Ara4N + Lipid IVB => Lipid IIB. Undecaprenyl phosphate alpha-L-Ara4N + Lipid IVB <=> Lipid IIB + di-trans,poly-cis-Undecaprenyl phosphate (R12207, EC 2.4.2.43). Catalysed by 4-amino-4-deoxy-L-arabinose transferase: pqaB.
  2,3,2'3'-Tetrakis(3-hydroxytetradecanoyl)-D-glucosaminyl-1,6-beta-D-glucosamine 1,4'-bisphosphate => Deacyl-lipid IVA. 2,3,2'3'-Tetrakis(3-hydroxytetradecanoyl)-D-glucosaminyl-1,6-beta-D-glucosamine 1,4'-bisphosphate + H2O <=> Deacyl-lipid IVA + (R)-3-Hydroxymyristic acid (R12199, EC 3.1.1.-). Catalysed by lipid A 3-O-deacylase: DT104_23041.
  Deacyl-lipid IVA => Deacyl-lipid IVB. Palmitoylphosphatidylcholine + Deacyl-lipid IVA <=> 2-Acyl-sn-glycero-3-phosphocholine + Deacyl-lipid IVB (R12200, EC 2.3.1.251). Catalysed by lipid IVA palmitoyltransferase: pagP.
  KDO2-lipid IVA => (9Z)-Hexadec-9-enoyl-KDO2-lipid IV(A). Hexadecenoyl-[acyl-carrier protein] + KDO2-lipid IVA <=> (9Z)-Hexadec-9-enoyl-KDO2-lipid IV(A) + Acyl-carrier protein (R10906, EC 2.3.1.242). Catalysed by KDO2-lipid IV(A) palmitoleoyltransferase: DT104_24581.
  (9Z)-Hexadec-9-enoyl-KDO2-lipid IV(A) => Palmitoleoyl-myristoyl-KDO2-lipid A. Tetradecanoyl-[acp] + (9Z)-Hexadec-9-enoyl-KDO2-lipid IV(A) <=> Palmitoleoyl-myristoyl-KDO2-lipid A + Acyl-carrier protein (R12197, EC 2.3.1.243). Catalysed by lauroyl-Kdo2-lipid IVA myristoyltransferase: msbB.
  Undecaprenyl phosphate alpha-L-Ara4N + KDO2-lipid A => alpha-Kdo-(2->4)-alpha-Kdo-(2->6)-[4-P-L-Ara4N]-lipid A. KDO2-lipid A + Undecaprenyl phosphate alpha-L-Ara4N <=> alpha-Kdo-(2->4)-alpha-Kdo-(2->6)-[4-P-L-Ara4N]-lipid A + di-trans,poly-cis-Undecaprenyl phosphate (R09781, EC 2.4.2.43). Catalysed by 4-amino-4-deoxy-L-arabinose transferase: pqaB.
  KDO2-lipid A => KDO2-lipid A 1-diphosphate. di-trans,poly-cis-Undecaprenyl diphosphate + KDO2-lipid A <=> di-trans,poly-cis-Undecaprenyl phosphate + KDO2-lipid A 1-diphosphate (R11186, EC 2.7.4.29). Catalysed by Kdo2-lipid A phosphotransferase: DT104_22721.
  KDO2-lipid A => PEtN-KDO2-lipid A. Phosphatidylethanolamine + KDO2-lipid A <=> 1,2-Diacyl-sn-glycerol + PEtN-KDO2-lipid A (R11204, EC 2.7.8.42). Catalysed by KDO II ethanolaminephosphotransferase: yhjW (DT104_36201).
  KDO2-lipid A => KDO2-lipid A 1-(2-aminoethyl diphosphate). Phosphatidylethanolamine + KDO2-lipid A <=> Diacylglycerol + KDO2-lipid A 1-(2-aminoethyl diphosphate) (R11555, EC 2.7.8.43). Catalysed by lipid A ethanolaminephosphotransferase: DT104_42881.
  KDO2-lipid A 1-(2-aminoethyl diphosphate) => KDO2-lipid A 1,4'-bis(2-aminoethyl diphosphate). Phosphatidylethanolamine + KDO2-lipid A 1-(2-aminoethyl diphosphate) <=> Diacylglycerol + KDO2-lipid A 1,4'-bis(2-aminoethyl diphosphate) (R11557, EC 2.7.8.43). Catalysed by lipid A ethanolaminephosphotransferase: DT104_42881.
  KDO2-lipid A => 3'-O-Deacylated KDO2-lipid A. KDO2-lipid A + H2O <=> 3'-O-Deacylated KDO2-lipid A + (R)-3-(Tetradecanoyloxy)tetradecanoic acid (R12196, EC 3.1.1.-). Catalysed by lipid A 3-O-deacylase: DT104_13051.
  KDO2-lipid A => (S)-2-Hydroxymyristate-modified lipid A. KDO2-lipid A + 2-Oxoglutarate + Oxygen <=> (S)-2-Hydroxymyristate-modified lipid A + Succinate + CO2 (R12210, EC 1.14.11.-). Catalysed by beta-hydroxylase: DT104_42811.
  KDO2-lipid A => C16-KDO2-lipid A. Palmitoylphosphatidylcholine + KDO2-lipid A <=> 2-Acyl-sn-glycero-3-phosphocholine + C16-KDO2-lipid A (R12211, EC 2.3.1.251). Catalysed by lipid IVA palmitoyltransferase: pagP.
  D-Arabinose 5-phosphate => 3-Deoxy-D-manno-octulosonate 8-phosphate. 3-Deoxy-D-manno-octulosonate 8-phosphate + Orthophosphate <=> Phosphoenolpyruvate + D-Arabinose 5-phosphate + H2O (R03254, EC 2.5.1.55). Catalysed by 2-dehydro-3-deoxyphosphooctonate aldolase (KDO 8-P synthase): kdsA (DT104_17401).
  3-Deoxy-D-manno-octulosonate 8-phosphate => 3-Deoxy-D-manno-octulosonate. 3-Deoxy-D-manno-octulosonate 8-phosphate + H2O <=> 3-Deoxy-D-manno-octulosonate + Orthophosphate (R03350, EC 3.1.3.45). Catalysed by 3-deoxy-D-manno-octulosonate 8-phosphate phosphatase (KDO 8-P phosphatase): DT104_33091.
  3-Deoxy-D-manno-octulosonate => CMP-3-deoxy-D-manno-octulosonate. CTP + 3-Deoxy-D-manno-octulosonate <=> Diphosphate + CMP-3-deoxy-D-manno-octulosonate (R03351, EC 2.7.7.38). Catalysed by 3-deoxy-manno-octulosonate cytidylyltransferase (CMP-KDO synthetase): kdsB (DT104_09621).
  D-glycero-beta-D-manno-Heptose 7-phosphate => D-glycero-beta-D-manno-Heptose 1,7-bisphosphate. ATP + D-glycero-beta-D-manno-Heptose 7-phosphate <=> ADP + D-glycero-beta-D-manno-Heptose 1,7-bisphosphate (R05646, EC 2.7.1.167). Catalysed by D-beta-D-heptose 7-phosphate kinase / D-beta-D-heptose 1-phosphate adenosyltransferase: rfaE (DT104_31971).
  D-glycero-beta-D-manno-Heptose 1,7-bisphosphate => D-glycero-beta-D-manno-Heptose 1-phosphate. D-glycero-beta-D-manno-Heptose 1,7-bisphosphate + H2O <=> D-glycero-beta-D-manno-Heptose 1-phosphate + Orthophosphate (R05647, EC 3.1.3.82). Catalysed by D-glycero-D-manno-heptose 1,7-bisphosphate phosphatase: yaeD (DT104_02531).
  D-glycero-beta-D-manno-Heptose 1-phosphate => ADP-D-glycero-beta-D-manno-heptose. ATP + D-glycero-beta-D-manno-Heptose 1-phosphate <=> Diphosphate + ADP-D-glycero-beta-D-manno-heptose (R05644, EC 2.7.7.70). Catalysed by D-beta-D-heptose 7-phosphate kinase / D-beta-D-heptose 1-phosphate adenosyltransferase: rfaE.
  ADP-D-glycero-beta-D-manno-heptose <=> ADP-L-glycero-beta-D-manno-heptose (R05176, EC 5.1.3.20). Catalysed by ADP-L-glycero-D-manno-heptose 6-epimerase: rfaD (DT104_36941).
  D-glycero-alpha-D-manno-Heptose 1,7-bisphosphate => D-glycero-alpha-D-manno-Heptose 1-phosphate. D-glycero-alpha-D-manno-Heptose 1,7-bisphosphate + H2O <=> D-glycero-alpha-D-manno-Heptose 1-phosphate + Orthophosphate (R09771, EC 3.1.3.83). Catalysed by D-glycero-D-manno-heptose 1,7-bisphosphate phosphatase: yaeD.
  Octadecanoyl-[acyl-carrier protein] + H. pylori KDO2-lipid IVA <=> Stearoyl-KDO2-lipid IVA + Acyl-carrier protein (R12193, EC 2.3.1.-). Catalysed by Kdo2-lipid IVA lauroyltransferase/acyltransferase: htrB.
  D-Arabinose 5-phosphate <=> D-Ribulose 5-phosphate (R01530, EC 5.3.1.13). Catalysed by arabinose-5-phosphate isomerase: DT104_33081.
  3-Deoxy-D-manno-octulosonyl-lipid IV(A) + CMP-3-deoxy-D-manno-octulosonate <=> Di[3-deoxy-D-manno-octulosonyl]-lipid IV(A) + CMP (R06285, EC 2.4.99.13). Catalysed by 3-deoxy-D-manno-octulosonic-acid transferase: kdtA.

## Other genes on the map
  waaC (DT104_36961): lipopolysaccharide heptosyltransferase-1 [K02841; EC 2.4.99.23]
  waaF (DT104_36951): ADP-heptose-LPS heptosyltransferase II [K02843; EC 2.4.99.24]
  waaP (DT104_37051): lipopolysaccharide core biosynthesis protein [K02848; EC 2.7.1.235]
  yijP (DT104_41271): putative membrane protein [K19353; EC 2.7.8.-]
  waaQ (DT104_37071): lipopolysaccharide core biosynthesis protein [K02849; EC 2.4.99.25]
  DT104_36901: putative glycosyltransferase [K19354; EC 2.4.1.-]
  DT104_37001: lipopolysaccharide core heptose(ii) kinase rfay [K02850; EC 2.7.1.-]
  waaZ (DT104_36991): lipopolysaccharide core biosynthesis protein RfaZ [K12981; EC 2.4.99.-]
  waaG (DT104_37061): lipopolysaccharide core biosynthesis protein [K02844; EC 2.4.1.-]
  waaB (DT104_37031): lipopolysaccharide 1,6-galactosyltransferase [K02840; EC 2.4.1.-]
  DT104_36981: lipopolysaccharide 1,2-n-acetylglucosaminetransferase [K03280; EC 2.4.1.56]
  waaI (DT104_37021): lipopolysaccharide 1,3-galactosyltransferase [K03278; EC 2.4.1.44]
  waaJ (DT104_37011): lipopolysaccharide 1,2-glucosyltransferase [K03279; EC 2.4.1.58]
  DT104_18431: lipopolysacharide [K00713; EC 2.4.1.-]
  waaL (DT104_36971): O-antigen ligase [K02847; EC 2.4.99.26]

## Modules complete in this genome
  KDO2-lipid A biosynthesis, Raetz pathway, LpxL-LpxM type (M00060)
